Phenylobacterium-zucineum (paromita98/RECONSTRUCTION-OF-GENOME-SCALE-METABOLIC-MODEL): succinate to plastoquinol oxidase
Organism: Phenylobacterium zucineum
6 reactions and 2 genes.

1. fumarate reductase, EC 1.3.5.1
   Fumarate + Menaquinol 8 -> Succinate + Menaquinone 8  (cytosol)
   Genes: NC_011144_1_209080_210864 or NC_011144_1_210980_211666

2. fumarate reductase complex (i.e. FRD, involved in anaerobic respiration, repressed in aerobic respiration), EC 1.3.5.1
   Succinate + Ubiquinone-8 -> Fumarate + Ubiquinol-8  (cytosol)
   Genes: NC_011144_1_209080_210864 or NC_011144_1_210980_211666

3. fumarate reductase, EC 1.3.5.1
   Fumarate + 2-Demethylmenaquinol 8 -> Succinate + 2-Demethylmenaquinone 8  (cytosol)
   Genes: NC_011144_1_209080_210864 or NC_011144_1_210980_211666

4. Succinic dehydrogenase, EC 1.3.5.1
   Succinate + Ubiquinone-6 -> Fumarate + Ubiquinol-6  (cytosol)
   Genes: NC_011144_1_209080_210864 or NC_011144_1_210980_211666

5. succinate dehydrogenase (menaquinol 7:0 proton), EC 1.3.5.1
   Fumarate [cytosol] + mql7 [extracellular space] <-> Succinate [cytosol] + Menaquinone 7 [extracellular space]
   Genes: NC_011144_1_209080_210864 or NC_011144_1_210980_211666

6. succinate dehydrogenase (methylmenaquinol 7: 0proton), EC 1.3.5.1
   Fumarate [cytosol] + methymenaquinol 7 [extracellular space] -> Succinate [cytosol] + methylmenaquinone 7 [extracellular space]
   Genes: NC_011144_1_209080_210864 or NC_011144_1_210980_211666

Genes: NC_011144_1_209080_210864, NC_011144_1_210980_211666